Nicotinate and nicotinamide metabolism in Ruminococcus callidus (metagenomic species pangenome msp_0262)
Subsystem of Gut microbiome atlas model msp_0262, a genome-scale metabolic model of Ruminococcus callidus (metagenomic species pangenome msp_0262). It holds 16 reactions.
The model file names no subsystems; reactions are grouped by the subsystem or pathway that their identifiers have in BiGG, VMH, KEGG or MetaCyc, so a group may be only a fragment of its pathway.

1. NAD+ phosphohydrolase (rxn00076), EC 3.6.1.22, 3.6.1.9
   H2O + NAD → AMP + Nicotinamide ribonucleotide  (cytosol)

2. ATP:nicotinamide-nucleotide adenylyltransferase (rxn00105), EC 2.7.7.1, 2.7.7.18
   ATP + Nicotinamide ribonucleotide ⇌ NAD + PPi  (cytosol)

3. Nicotinamide-D-ribonucleotide amidohydrolase (rxn01669), EC 3.5.1.42
   H2O + Nicotinamide ribonucleotide → NH3 + Nicotinate ribonucleotide  (cytosol)

4. Nicotinate D-ribonucleotide:pyrophosphate phosphoribosyltransferase (rxn01265), EC 2.4.2.11
   PPi + Nicotinate ribonucleotide ⇌ H+ + PRPP + Niacin  (cytosol)

5. Nicotinate-nucleotide:pyrophosphate phosphoribosyltransferase (rxn02402), EC 2.4.2.19
   CO2 + PPi + Nicotinate ribonucleotide ⇌ 2 H+ + PRPP + Quinolinate  (cytosol)

6. Nicotinate D-ribonucleoside:orthophosphate ribosyltransferase (rxn01647), EC 2.4.2.1
   Phosphate + Nicotinate D-ribonucleoside ⇌ Niacin + Ribose 1-phosphate  (cytosol)

7. N-Ribosylnicotinamide:orthophosphate ribosyltransferase (rxn01646), EC 2.4.2.1
   Phosphate + N-Ribosylnicotinamide ⇌ Nicotinamide + Ribose 1-phosphate  (cytosol)

8. ATP:nicotinamide-nucleotide adenylyltransferase (rxn02155), EC 2.7.7.1, 2.7.7.18
   ATP + Nicotinate ribonucleotide ⇌ PPi + Deamido-NAD  (cytosol)

9. Deamido-NAD+:L-glutamine amido-ligase (AMP-forming) (rxn00190), EC 6.3.5.1
   H2O + ATP + L-Glutamine + Deamido-NAD → NAD + PPi + AMP + L-Glutamate  (cytosol)

10. Deamino-NAD+ nucleotidohydrolase (rxn02154), EC 3.6.1.9, 3.6.1.22
   H2O + Deamido-NAD → AMP + Nicotinate ribonucleotide  (cytosol)

11. Nicotinate D-ribonucleotide phosphohydrolase (rxn02400), EC 3.1.3.5
   H2O + Nicotinate ribonucleotide → Phosphate + H+ + Nicotinate D-ribonucleoside  (cytosol)

12. Nicotinamide ribonucleotide phosphohydrolase (rxn01670), EC 3.1.3.5
   H2O + Nicotinamide ribonucleotide → Phosphate + H+ + N-Ribosylnicotinamide  (cytosol)

13. ATP:NAD+ 2'-phosphotransferase (rxn00077), EC 2.7.1.23
   ATP + NAD → NADP + ADP  (cytosol)

14. L-aspartate oxidase (rxn00338), EC 1.4.3.16
   O2 + L-Aspartate → H2O2 + H+ + Iminoaspartate  (cytosol)

15. quinolinate synthase (rxn02988), EC 2.5.1.72
   Glycerone-phosphate + Iminoaspartate → 2 H2O + Phosphate + H+ + Quinolinate  (cytosol)

16. Pyrazinamidase (rxn02523), EC 3.5.1.-
   H2O + Maleamate → NH3 + Maleate  (cytosol)